2702.524 (emmamglass/bacterialvaginosis_interactions): Biosynthesis of unsaturated fatty acids
Organism: Gardnerella vaginalis
11 reactions and 2 genes.
The model file names no subsystems; reactions are grouped by the subsystem or pathway that their identifiers have in BiGG, VMH, KEGG or MetaCyc, so a group may be only a fragment of its pathway.
Gene identifiers with a prefix, such as dwd:DSCW_59060, appear to be sequence matches in KEGG and can belong to other species.

1. rxn07573 (rxn07573_c), EC 1.1.1.-
   3-Oxostearoyl-CoA + NADPH + H+ <=> 3-Hydroxystearoyl-CoA + NADP  (cytosol)
   Genes: dwd:DSCW_59060

2. rxn11714 (rxn11714_c), EC 3.1.2.2
   (5Z,8Z,11Z,14Z,17Z)-Icosapentaenoyl-CoA + H2O => Eicosapentaenoic acid + CoA + H+  (cytosol)
   Genes: sper:EW093_07135

3. rxn11717 (rxn11717_c), EC 3.1.2.2
   8,11,14-Icosatrienoyl-CoA + H2O => 8,11,14-Icosatrienoate + CoA + H+  (cytosol)
   Genes: sper:EW093_07135

4. Arachidoyl-Coa Hydrolase (rxn25713_c), EC 3.1.2.2
   Icosanoyl-CoA + H2O => Arachidic acid + CoA + H+  (cytosol)
   Genes: sper:EW093_07135

5. Oleoyl-CoA hydrolase (rxn33702_c), EC 3.1.2.-, 3.1.2.2
   Oleoyl-CoA + H2O => Oleate + CoA + H+  (cytosol)
   Genes: sper:EW093_07135

6. rxn11713 (rxn11713_c), EC 3.1.2.2
   alpha-Linolenoyl-CoA + H2O => Linolenate + CoA + H+  (cytosol)
   Genes: sper:EW093_07135

7. Stearoyl-CoA hydrolase (rxn25709_c), EC 3.1.2.2
   strcoa + H2O => ocdca + CoA + H+  (cytosol)
   Genes: sper:EW093_07135

8. rxn11715 (rxn11715_c), EC 3.1.2.2
   (4Z,7Z,10Z,13Z,16Z,19Z)-Docosahexaenoyl-CoA + H2O => Docosahexaenoic acid + CoA + H+  (cytosol)
   Genes: sper:EW093_07135

9. LINOLEOYL-RXN (rxn37686_c), EC 3.1.2.-, 3.1.2.2
   Linoleoyl-CoA + H2O => Linoleate + CoA + H+  (cytosol)
   Genes: sper:EW093_07135

10. rxn11716 (rxn11716_c), EC 3.1.2.2
   gamma-Linolenoyl-CoA + H2O => Gamolenic acid + CoA + H+  (cytosol)
   Genes: sper:EW093_07135

11. R08183 (rxn33728_c), EC 3.1.2.2
   Arachidonyl-CoA + H2O => Arachidonate + CoA + H+  (cytosol)
   Genes: sper:EW093_07135

Genes: dwd:DSCW_59060, sper:EW093_07135